AGORA2 Aeromonas veronii AMC34: Atrazine degradation
Organism: Aeromonas veronii AMC34
4 reactions and 4 genes.

- Biuret + H2O <=> Allophanate + Ammonium in the cytosol. biuret amidohydrolase, encoded by WP_005341960.1 or HMPREF1168_RS03115.
- Biuret + H2O + H+ <=> CO2 + Ammonium + Urea in the cytosol. Biuret amidohydrolase, encoded by WP_005341960.1 or HMPREF1168_RS03115.
- H2O + H+ + Hydroxyatrazine <=> Ethylamine + N-Isopropylammelide in the cytosol. 4-(Ethylamino)-2-hydroxy-6-(isopropylamino)-1,3,5-triazine ethylaminohydrolase, encoded by HMPREF1168_RS06060 or WP_005342881.1.
- 2-Chloro-4-hydroxy-6-amino-1,3,5-triazine + H2O <=> Hydrochloric Acid + Ammelide in the cytosol. 4-(Ethylamino)-2-hydroxy-6-(isopropylamino)-1,3,5-triazine ethylaminohydrolase, encoded by HMPREF1168_RS06060 or WP_005342881.1.